A KEGG organism pathway
Organism: Salmonella enterica subsp. enterica serovar Typhimurium DT104 (Prokaryotes > Bacteria > Enterobacteria > Salmonella)
The steps and any description are KEGG's general ones. This genome's genes are matched to them by orthology.

Interactions and regulation (reference wiring, genes placed by orthology):
* Key: -> activation, -| inhibition, => induced expression, =| repressed expression, --- binding, -+- dissociation, ..> indirect effect, -/- lost interaction, ... state change.
* DT104_41541 [sseK1] -| gapA

Genes:
* DT104_26711: putative prophage protein [K11023; EC 2.4.2.-]
* DT104_26701: putative prophage protein [K19298]
* sopB (DT104_10731): cell invasion protein [K13085; EC 3.1.3.78]
* sifA (DT104_12041): putative virulence determinant [K15347]
* sopD2 (DT104_09461): putative sopD2 type III secretion system effector protein [K23936]
* DT104_27811: exported protein [K15352]
* sseF (DT104_13801): putative pathogenicity island effector protein [K15350]
* sseG (DT104_13811): putative pathogenicity island effector protein [K15351]
* sseJ (DT104_16021): salmonella translocated effector protein (SseJ) [K15349]
* sspH2 (DT104_23001): secreted effector protein [K15353]
* sseI (DT104_10331): putative type III secreted protein [K15354]
* spvB (DT104_p0401): Salmonella plasmid virulence: hydrophilic protein [K15366]
* sipC (DT104_28811): pathogenicity island 1 effector protein [K13286]
* sipA (DT104_28791): pathogenicity island 1 effector protein (function unknown) [K13284]
* sopE2 (DT104_18201): invasion-associated secreted effector protein (sopE2) [K13741]
* stpP (DT104_28751): tyrosine phosphatase (associated with virulence) [K13740]
* fliC (DT104_19711): phase 1 flagellin [K02406]
* fljB (DT104_27731): flagellin [K02406]
* htpG (DT104_05301): heat shock protein HtpG [K04079]
* spvD (DT104_p0381): Salmonella plasmid virulence: hydrophilic protein [K19557]
* gtgA (DT104_10031): putative bacteriophage encoded virulence protein [K23941]
* pipA (DT104_10691): conserved hypothetical protein [K23941]
* DT104_26351: leucine rich hypothetical protein [K23942]
* AvrA (DT104_28621): Avirulence determinant of plant pathogenic bacteria [K08598]
* DT104_23451: conserved hypothetical protein [K18015; EC 3.4.22.-]
* spvC (DT104_p0391): Salmonella plasmid virulence: hydrophilic protein [K13450; EC 4.2.3.-]
* gapA (DT104_12661): glyceraldehyde 3-phosphate dehydrogenase A [K00134; EC 1.2.1.12]
* DT104_41541: conserved hypothetical protein [K23944]
* DT104_21961: phage protein [K23945]
* trxA (DT104_39341): thioredoxin [K03671]
* prgJ (DT104_28691): pathogenicity 1 island effector protein [K22487]
* ssaG (DT104_13821): putative pathogenicity island protein [K03221]
* prgI (DT104_28701): pathogenicity 1 island effector protein [K03221]
* sipB (DT104_28821): pathogenicity island 1 effector protein [K13285]

Name of this pathway: Salmonella infection - Salmonella enterica subsp. enterica serovar Typhimurium DT104
KEGG pathway send05132
Class: Human Diseases > Infectious disease: bacterial
